One subsystem of 1403338.3 (emmamglass/PATHGENN), a genome-scale metabolic model of Porphyromonas gingivalis A7A1-28: 11 reactions and 9 genes.
The model file names no subsystems; reactions are grouped by the subsystem or pathway that their identifiers have in BiGG, VMH, KEGG or MetaCyc, so a group may be only a fragment of its pathway.
The model names genes by KEGG entries, such as pgi:PG_0952. These are probably homologs, not this organism's own genes.

reaction | equation | compartment | EC | gene rule | PMID
(E)-4-hydroxy-3-methylbut-2-en-1-yl-diphosphate:oxidized ferredoxin | 2-C-methyl-D-erythritol2-4-cyclodiphosphate + 2 H+ + 2 Reducedferredoxin ⇌ H2O + 1-Hydroxy-2-methyl-2-butenyl 4-diphosphate + 2 Oxidizedferredoxin | cytosol | 1.17.7.1 | pgi:PG_0952 | -
(E)-4-hydroxy-3-methylbut-2-en-1-yl diphosphate reductase | 1-Hydroxy-2-methyl-2-butenyl 4-diphosphate + NADH + H+ → DMAPP + H2O + NAD | cytosol | 1.17.1.2 | piv:NCTC13079_00754 or pgi:PG_0604 | -
(2E,6E)-farnesyl diphosphate synthetase | Isopentenyldiphosphate + DMAPP → PPi + H+ + Geranyldiphosphate | cytosol | 2.5.1.1 | pgi:PG_0784 | -
(2E,6E)-farnesyl diphosphate synthase | Geranyldiphosphate + Isopentenyldiphosphate → Farnesyldiphosphate + PPi + H+ | cytosol | 2.5.1.10 | pgi:PG_0784 | -
Trans,Trans-Farnesyl-Diphosphate:Isopentenyl-Diphosphate Farnesyltranstransferase | Isopentenyldiphosphate + Farnesyldiphosphate → Geranylgeranyl diphosphate + PPi + H+ | cytosol | 2.5.1.29 | pgi:PG_0784 | -
(2E,6E)-Farnesyl-Diphosphate:Isopentenyl-Diphosphate Farnesyltranstransferase (Adding 5 Isopentenyl Units) | 5 Isopentenyldiphosphate + Farnesyldiphosphate → 5 PPi + 5 H+ + Farnesylfarnesylgeraniol | cytosol | 2.5.1.90 | pgn:PGN_1943 | -
(E)-4-hydroxy-3-methylbut-2-en-1-yl diphosphate reductase | NADPH + H+ + 1-Hydroxy-2-methyl-2-butenyl 4-diphosphate → H2O + NADP + Isopentenyldiphosphate | cytosol | 1.17.1.2 | piv:NCTC13079_00754 or pgi:PG_0604 | -
Di-Trans,Poly-Cis-Decaprenyl-Diphosphate:Isopentenyl-Diphosphate | 7 Isopentenyldiphosphate + trans,trans,cis-Geranylgeranyl diphosphate → 7 PPi + Bactoprenyl diphosphate + 7 H+ | cytosol | 2.5.1.31 | pgt:PGTDC60_0461 | -
Cdp-Me Kinase | 4--cytidine5-diphospho-2-C-methyl-D-erythritol + ATP ⇌ 2-phospho-4--cytidine5-diphospho-2-C-methyl-D-erythritol + ADP + H+ | cytosol | 2.7.1.148 | pgi:PG_0935 | -
1-Deoxy-D-xylulose-5-phosphate isomeroreductase | 2-C-methyl-D-erythritol4-phosphate + NADP ⇌ NADPH + H+ + 1-deoxy-D-xylulose5-phosphate | cytosol | 1.1.1.267 | pgi:PG_1364 | -
2-C-methyl-D-erythritol 2,4-cyclodiphosphate synthase | CMP + 2-C-methyl-D-erythritol2-4-cyclodiphosphate → 2-phospho-4--cytidine5-diphospho-2-C-methyl-D-erythritol | cytosol | 4.6.1.12 | pgi:PG_0028 | -

Genes: pgt:PGTDC60_0461, piv:NCTC13079_00754, pgi:PG_0604, pgi:PG_0952, pgi:PG_0935, pgi:PG_0784, pgn:PGN_1943, pgi:PG_1364, pgi:PG_0028

Subsystem: Terpenoid backbone biosynthesis